Reactions with no subsystem in an organism or community that the file does not name (part 5 of 5)
Subsystem of indra_model (kingfish777/admodexec), a genome-scale metabolic model of an organism or community that the file does not name. It holds 1178 reactions.

878. copper II sulfate produces MT2A (r387)
   copper II sulfate() → MT2A() + copper II sulfate()  (default)

879. bisphenol A produces CHRM2 (r455)
   bisphenol_A() → CHRM2() + bisphenol_A()  (default)

880. bisphenol A produces APOE (r456)
   bisphenol_A() → APOE(lsr=None, lrp1=None, activity='inactive', S314='u') + bisphenol_A()  (default)

881. p2 3 7 8 tetrachlorodibenzodioxine produces APOE (r418)
   p2 3 7 8 tetrachlorodibenzodioxine() → APOE(lsr=None, lrp1=None, activity='inactive', S314='u') + p2 3 7 8 tetrachlorodibenzodioxine()  (default)

882. Ciglitazone produces APOE (r333)
   Ciglitazone() → APOE(lsr=None, lrp1=None, activity='inactive', S314='u') + Ciglitazone()  (default)

883. Oxidized Low Density Lipoprotein produces APOE (r334)
   Oxidized Low Density Lipoprotein() → APOE(lsr=None, lrp1=None, activity='inactive', S314='u') + Oxidized Low Density Lipoprotein()  (default)

884. zidovudine produces MT2A (r336)
   zidovudine() → MT2A() + zidovudine()  (default)

885. entinostat produces APOE (r337)
   entinostat() → APOE(lsr=None, lrp1=None, activity='inactive', S314='u') + entinostat()  (default)

886. entinostat produces MT2A (r338)
   entinostat() → MT2A() + entinostat()  (default)

887. lysophosphatidic acid produces VEGFA (r339)
   lysophosphatidic_acid() → VEGFA() + lysophosphatidic_acid()  (default)

888. avobenzone produces VEGFA (r340)
   avobenzone() → VEGFA() + avobenzone()  (default)

889. Azaspiracid produces VEGFA (r342)
   Azaspiracid() → VEGFA() + Azaspiracid()  (default)

890. Azaspiracid produces MT2A (r343)
   Azaspiracid() → MT2A() + Azaspiracid()  (default)

891. dinophysistoxin 1 produces VEGFA (r344)
   dinophysistoxin_1() → VEGFA() + dinophysistoxin_1()  (default)

892. acrolein produces VEGFA (r345)
   acrolein() → VEGFA() + acrolein()  (default)

893. staurosporine produces ACHE (r346)
   staurosporine() → ACHE() + staurosporine()  (default)

894. butanal produces VEGFA (r347)
   butanal() → VEGFA() + butanal()  (default)

895. arachidonic acid produces VEGFA (r348)
   arachidonic_acid() → VEGFA() + arachidonic_acid()  (default)

896. atrazine produces VEGFA (r349)
   atrazine() → VEGFA() + atrazine()  (default)

897. atrazine produces MT2A (r350)
   atrazine() → MT2A() + atrazine()  (default)

898. cholesterol produces APOE (r351)
   cholesterol() → APOE(lsr=None, lrp1=None, activity='inactive', S314='u') + cholesterol()  (default)

899. ethanol produces VEGFA (r353)
   ethanol() → VEGFA() + ethanol()  (default)

900. quercetin produces VEGFA (r355)
   quercetin() → VEGFA() + quercetin()  (default)

901. quercetin produces APOE (r356)
   quercetin() → APOE(lsr=None, lrp1=None, activity='inactive', S314='u') + quercetin()  (default)

902. quercetin produces MT2A (r357)
   quercetin() → MT2A() + quercetin()  (default)

903. adenosine produces VEGFA (r358)
   adenosine() → VEGFA() + adenosine()  (default)

904. lipopolysaccharide produces VEGFA (r359)
   lipopolysaccharide() → VEGFA() + lipopolysaccharide()  (default)

905. lipopolysaccharide produces APOE (r360)
   lipopolysaccharide() → APOE(lsr=None, lrp1=None, activity='inactive', S314='u') + lipopolysaccharide()  (default)

906. lipopolysaccharide produces MT2A (r361)
   lipopolysaccharide() → MT2A() + lipopolysaccharide()  (default)

907. albendazole produces VEGFA (r363)
   albendazole() → VEGFA() + albendazole()  (default)

908. benzo d isothiazol 3 one produces MT2A (r364)
   benzo d isothiazol 3 one() → MT2A() + benzo d isothiazol 3 one()  (default)

909. formaldehyde produces VEGFA (r365)
   formaldehyde() → VEGFA() + formaldehyde()  (default)

910. progesterone produces VEGFA (r366)
   progesterone() → VEGFA() + progesterone()  (default)

911. progesterone produces MT2A (r367)
   progesterone() → MT2A() + progesterone()  (default)

912. fluoride produces APOE (r368)
   fluoride() → APOE(lsr=None, lrp1=None, activity='inactive', S314='u') + fluoride()  (default)

913. propanal produces APOE (r369)
   propanal() → APOE(lsr=None, lrp1=None, activity='inactive', S314='u') + propanal()  (default)

914. cinnamyl alcohol produces VEGFA (r370)
   cinnamyl_alcohol() → VEGFA() + cinnamyl_alcohol()  (default)

915. biochanin A produces MT2A (r371)
   biochanin_A() → MT2A() + biochanin_A()  (default)

916. gemcitabine produces VEGFA (r372)
   gemcitabine() → VEGFA() + gemcitabine()  (default)

917. glycerol produces MT2A (r373)
   glycerol() → MT2A() + glycerol()  (default)

918. p4 methylumbelliferyl acetate produces VEGFA (r374)
   p4 methylumbelliferyl acetate() → VEGFA() + p4 methylumbelliferyl acetate()  (default)

919. urethane produces VEGFA (r375)
   urethane() → VEGFA() + urethane()  (default)

920. urethane produces MT2A (r376)
   urethane() → MT2A() + urethane()  (default)

921. iron atom produces MT2A (r377)
   iron_atom() → MT2A() + iron_atom()  (default)

922. manganese atom produces VEGFA (r378)
   manganese_atom() → VEGFA() + manganese_atom()  (default)

923. vanillin produces MT2A (r379)
   vanillin() → MT2A() + vanillin()  (default)

924. nicotine produces PON2 (r380)
   nicotine() → PON2() + nicotine()  (default)

925. p12 HETE produces VEGFA (r381)
   p12_HETE() → VEGFA() + p12_HETE()  (default)

926. cadmium atom produces VEGFA (r382)
   cadmium_atom() → VEGFA() + cadmium_atom()  (default)

927. cadmium atom produces MT2A (r383)
   cadmium_atom() → MT2A() + cadmium_atom()  (default)

928. citral produces VEGFA (r384)
   citral() → VEGFA() + citral()  (default)

929. quinolone produces VEGFA (r388)
   quinolone() → VEGFA() + quinolone()  (default)

930. farnesal produces MT2A (r390)
   farnesal() → MT2A() + farnesal()  (default)

931. hexachlorocyclohexane produces VEGFA (r391)
   hexachlorocyclohexane() → VEGFA() + hexachlorocyclohexane()  (default)

932. bis 2 chloroethyl sulfide produces ACHE (r394)
   bis 2 chloroethyl sulfide() → ACHE() + bis 2 chloroethyl sulfide()  (default)

933. p7 12 dimethyltetraphene produces VEGFA (r395)
   p7 12 dimethyltetraphene() → VEGFA() + p7 12 dimethyltetraphene()  (default)

934. naphthoquinone produces VEGFA (r396)
   naphthoquinone() → VEGFA() + naphthoquinone()  (default)

935. ozone produces VEGFA (r397)
   ozone() → VEGFA() + ozone()  (default)

936. amiodarone produces VEGFA (r398)
   amiodarone() → VEGFA() + amiodarone()  (default)

937. sodium chloride produces VEGFA (r399)
   sodium_chloride() → VEGFA() + sodium_chloride()  (default)

938. trinitrotoluene produces MT2A (r400)
   trinitrotoluene() → MT2A() + trinitrotoluene()  (default)

939. uranium atom produces MT2A (r401)
   uranium_atom() → MT2A() + uranium_atom()  (default)

940. genistein 7 O beta D glucoside produces MT2A (r403)
   genistein 7 O beta D glucoside() → MT2A() + genistein 7 O beta D glucoside()  (default)

941. dipotassium bis mu tartrato 4 diantimonate 2 trihydrate produces MT2A (r406)
   dipotassium bis mu tartrato 4 diantimonate 2 trihydrate() → MT2A() + dipotassium bis mu tartrato 4 diantimonate 2 trihydrate()  (default)

942. cycloheximide produces VEGFA (r409)
   cycloheximide() → VEGFA() + cycloheximide()  (default)

943. phenylmercury acetate produces MT2A (r411)
   phenylmercury_acetate() → MT2A() + phenylmercury_acetate()  (default)

944. chromium atom produces MT2A (r414)
   chromium_atom() → MT2A() + chromium_atom()  (default)

945. daidzein produces MT2A (r419)
   daidzein() → MT2A() + daidzein()  (default)

946. rotenone produces MT2A (r420)
   rotenone() → MT2A() + rotenone()  (default)

947. rotenone produces PON2 (r421)
   rotenone() → PON2() + rotenone()  (default)

948. aristolochic acid produces VEGFA (r423)
   aristolochic_acid() → VEGFA() + aristolochic_acid()  (default)

949. nornicotine produces VEGFA (r424)
   nornicotine() → VEGFA() + nornicotine()  (default)

950. p chloromercuribenzoic acid produces VEGFA (r425)
   p chloromercuribenzoic acid() → VEGFA() + p chloromercuribenzoic acid()  (default)

951. p chloromercuribenzoic acid produces MT2A (r426)
   p chloromercuribenzoic acid() → MT2A() + p chloromercuribenzoic acid()  (default)

952. vincristine produces MT2A (r427)
   vincristine() → MT2A() + vincristine()  (default)

953. kaempferol produces MT2A (r428)
   kaempferol() → MT2A() + kaempferol()  (default)

954. oxidonitrogen 1 produces MT2A (r430)
   oxidonitrogen 1 () → MT2A() + oxidonitrogen 1 ()  (default)

955. arsenite 3 produces VEGFA (r433)
   arsenite 3 () → VEGFA() + arsenite 3 ()  (default)

956. divanadium pentaoxide produces VEGFA (r434)
   divanadium_pentaoxide() → VEGFA() + divanadium_pentaoxide()  (default)

957. gold 0 produces MT2A (r435)
   gold 0 () → MT2A() + gold 0 ()  (default)

958. copper 0 produces VEGFA (r436)
   copper 0 () → VEGFA() + copper 0 ()  (default)

959. copper 0 produces MT2A (r437)
   copper 0 () → MT2A() + copper 0 ()  (default)

960. alpha aluminium oxide produces VEGFA (r438)
   alpha aluminium oxide() → VEGFA() + alpha aluminium oxide()  (default)

961. p2 2 bipyridine produces VEGFA (r439)
   p2 2 bipyridine() → VEGFA() + p2 2 bipyridine()  (default)

962. silver atom produces VEGFA (r440)
   silver_atom() → VEGFA() + silver_atom()  (default)

963. silver atom produces MT2A (r441)
   silver_atom() → MT2A() + silver_atom()  (default)

964. vanadium oxoanion produces VEGFA (r442)
   vanadium_oxoanion() → VEGFA() + vanadium_oxoanion()  (default)

965. DL Isoprenaline hydrochloride produces VEGFA (r443)
   DL Isoprenaline hydrochloride() → VEGFA() + DL Isoprenaline hydrochloride()  (default)

966. lead diacetate produces MT2A (r444)
   lead_diacetate() → MT2A() + lead_diacetate()  (default)

967. lead diacetate produces PON2 (r445)
   lead_diacetate() → PON2() + lead_diacetate()  (default)

968. gadopentetate dimeglumine produces VEGFA (r446)
   gadopentetate_dimeglumine() → VEGFA() + gadopentetate_dimeglumine()  (default)

969. mercury dichloride produces MT2A (r447)
   mercury_dichloride() → MT2A() + mercury_dichloride()  (default)

970. zinc pyrithione produces MT2A (r449)
   zinc_pyrithione() → MT2A() + zinc_pyrithione()  (default)

971. silver 1 nitrate produces MT2A (r451)
   silver 1 nitrate() → MT2A() + silver 1 nitrate()  (default)

972. tamibarotene produces VEGFA (r452)
   tamibarotene() → VEGFA() + tamibarotene()  (default)

973. Calcimycin produces VEGFA (r453)
   Calcimycin() → VEGFA() + Calcimycin()  (default)

974. platinum produces MT2A (r457)
   platinum() → MT2A() + platinum()  (default)

975. oxygen 16 atom produces ACHE (r459)
   oxygen 16 atom() → ACHE() + oxygen 16 atom()  (default)

976. oxygen 16 atom produces VEGFA (r460)
   oxygen 16 atom() → VEGFA() + oxygen 16 atom()  (default)

977. oxygen 16 atom produces MT2A (r461)
   oxygen 16 atom() → MT2A() + oxygen 16 atom()  (default)

978. p1 1 1 Trichloro 2 o chlorophenyl 2 p chlorophenyl ethane produces VEGFA (r462)
   p1 1 1 Trichloro 2 o chlorophenyl 2 p chlorophenyl ethane() → VEGFA() + p1 1 1 Trichloro 2 o chlorophenyl 2 p chlorophenyl ethane()  (default)

979. p1 3 benzothiazole 2 thiol produces VEGFA (r463)
   p1 3 benzothiazole 2 thiol() → VEGFA() + p1 3 benzothiazole 2 thiol()  (default)

980. p3 3 4 4 5 pentachlorobiphenyl produces VEGFA (r464)
   p3 3 4 4 5 pentachlorobiphenyl() → VEGFA() + p3 3 4 4 5 pentachlorobiphenyl()  (default)

981. p3 methylcholanthrene produces MT2A (r465)
   p3_methylcholanthrene() → MT2A() + p3_methylcholanthrene()  (default)

982. chlorpyrifos produces CHRM2 (r467)
   chlorpyrifos() → CHRM2() + chlorpyrifos()  (default)

983. chlorpyrifos produces PON2 (r468)
   chlorpyrifos() → PON2() + chlorpyrifos()  (default)

984. dibutyl phthalate produces VEGFA (r469)
   dibutyl_phthalate() → VEGFA() + dibutyl_phthalate()  (default)

985. p1 chloro 2 4 dinitrobenzene produces VEGFA (r470)
   p1 chloro 2 4 dinitrobenzene() → VEGFA() + p1 chloro 2 4 dinitrobenzene()  (default)

986. p1 chloro 2 4 dinitrobenzene produces MT2A (r471)
   p1 chloro 2 4 dinitrobenzene() → MT2A() + p1 chloro 2 4 dinitrobenzene()  (default)

987. mibolerone produces VEGFA (r472)
   mibolerone() → VEGFA() + mibolerone()  (default)

988. N nitrosodiethylamine produces MT2A (r473)
   N_nitrosodiethylamine() → MT2A() + N_nitrosodiethylamine()  (default)

989. nickel dichloride produces VEGFA (r474)
   nickel_dichloride() → VEGFA() + nickel_dichloride()  (default)

990. nickel dichloride produces MT2A (r475)
   nickel_dichloride() → MT2A() + nickel_dichloride()  (default)

991. nocodazole produces VEGFA (r476)
   nocodazole() → VEGFA() + nocodazole()  (default)

992. paraquat produces VEGFA (r477)
   paraquat() → VEGFA() + paraquat()  (default)

993. paraquat produces MT2A (r478)
   paraquat() → MT2A() + paraquat()  (default)

994. zinc sulfate produces MT2A (r479)
   zinc_sulfate() → MT2A() + zinc_sulfate()  (default)

995. perfluorooctanoic acid produces APOE (r480)
   perfluorooctanoic_acid() → APOE(lsr=None, lrp1=None, activity='inactive', S314='u') + perfluorooctanoic_acid()  (default)

996. dibenzo a l pyrene produces MT2A (r482)
   dibenzo a l pyrene() → MT2A() + dibenzo a l pyrene()  (default)

997. chlorpromazine produces VEGFA (r483)
   chlorpromazine() → VEGFA() + chlorpromazine()  (default)

998. gadolinium trichloride produces VEGFA (r484)
   gadolinium_trichloride() → VEGFA() + gadolinium_trichloride()  (default)

999. gadodiamide produces VEGFA (r485)
   gadodiamide() → VEGFA() + gadodiamide()  (default)

1000. fluorescein 5 isothiocyanate produces MT2A (r486)
   fluorescein 5 isothiocyanate() → MT2A() + fluorescein 5 isothiocyanate()  (default)

1001. iron chelator produces VEGFA (r487)
   iron_chelator() → VEGFA() + iron_chelator()  (default)

1002. fluvastatin produces APOE (r488)
   fluvastatin() → APOE(lsr=None, lrp1=None, activity='inactive', S314='u') + fluvastatin()  (default)

1003. sunitinib produces VEGFA (r489)
   sunitinib() → VEGFA() + sunitinib()  (default)

1004. amitrole produces VEGFA (r492)
   amitrole() → VEGFA() + amitrole()  (default)

1005. diethylstilbestrol produces APOE (r497)
   diethylstilbestrol() → APOE(lsr=None, lrp1=None, activity='inactive', S314='u') + diethylstilbestrol()  (default)

1006. dacarbazine produces VEGFA (r498)
   dacarbazine() → VEGFA() + dacarbazine()  (default)

1007. afimoxifene produces VEGFA (r501)
   afimoxifene() → VEGFA() + afimoxifene()  (default)

1008. afimoxifene produces MT2A (r502)
   afimoxifene() → MT2A() + afimoxifene()  (default)

1009. p1 10 phenanthroline produces VEGFA (r503)
   p1 10 phenanthroline() → VEGFA() + p1 10 phenanthroline()  (default)

1010. paclitaxel produces VEGFA (r504)
   paclitaxel() → VEGFA() + paclitaxel()  (default)

1011. zoledronic acid produces VEGFA (r505)
   zoledronic_acid() → VEGFA() + zoledronic_acid()  (default)

1012. zoledronic acid produces MT2A (r506)
   zoledronic_acid() → MT2A() + zoledronic_acid()  (default)

1013. zoledronic acid produces PON2 (r507)
   zoledronic_acid() → PON2() + zoledronic_acid()  (default)

1014. disulfiram produces MT2A (r508)
   disulfiram() → MT2A() + disulfiram()  (default)

1015. tremolite asbestos produces VEGFA (r510)
   tremolite_asbestos() → VEGFA() + tremolite_asbestos()  (default)

1016. amphibole asbestos produces MT2A (r511)
   amphibole_asbestos() → MT2A() + amphibole_asbestos()  (default)

1017. quartz produces VEGFA (r512)
   quartz() → VEGFA() + quartz()  (default)

1018. endosulfan produces VEGFA (r513)
   endosulfan() → VEGFA() + endosulfan()  (default)

1019. brefeldin A produces VEGFA (r514)
   brefeldin_A() → VEGFA() + brefeldin_A()  (default)

1020. p17alpha ethynylestradiol produces MT2A (r516)
   p17alpha_ethynylestradiol() → MT2A() + p17alpha_ethynylestradiol()  (default)

1021. mercury dibromide produces VEGFA (r518)
   mercury_dibromide() → VEGFA() + mercury_dibromide()  (default)

1022. mercury dibromide produces MT2A (r519)
   mercury_dibromide() → MT2A() + mercury_dibromide()  (default)

1023. zinc dichloride produces MT2A (r520)
   zinc_dichloride() → MT2A() + zinc_dichloride()  (default)

1024. bucladesine produces VEGFA (r521)
   bucladesine() → VEGFA() + bucladesine()  (default)

1025. cadmium sulfate produces MT2A (r525)
   cadmium_sulfate() → MT2A() + cadmium_sulfate()  (default)

1026. desferrioxamine produces VEGFA (r526)
   desferrioxamine() → VEGFA() + desferrioxamine()  (default)

1027. carbon nanotube produces VEGFA (r527)
   carbon_nanotube() → VEGFA() + carbon_nanotube()  (default)

1028. N acetyl D glucosamine produces PON2 (r528)
   N acetyl D glucosamine() → PON2() + N acetyl D glucosamine()  (default)

1029. p9 cis retinoic acid produces VEGFA (r529)
   p9 cis retinoic acid() → VEGFA() + p9 cis retinoic acid()  (default)

1030. raloxifene hydrochloride produces VEGFA (r530)
   raloxifene_hydrochloride() → VEGFA() + raloxifene_hydrochloride()  (default)

1031. raloxifene hydrochloride produces MT2A (r531)
   raloxifene_hydrochloride() → MT2A() + raloxifene_hydrochloride()  (default)

1032. magnetite nanoparticle produces MT2A (r532)
   magnetite_nanoparticle() → MT2A() + magnetite_nanoparticle()  (default)

1033. p1 4 phenylenediamine produces VEGFA (r533)
   p1 4 phenylenediamine() → VEGFA() + p1 4 phenylenediamine()  (default)

1034. p1 4 phenylenediamine produces MT2A (r534)
   p1 4 phenylenediamine() → MT2A() + p1 4 phenylenediamine()  (default)

1035. methyl non 2 ynoate produces MT2A (r535)
   methyl non 2 ynoate() → MT2A() + methyl non 2 ynoate()  (default)

1036. imidurea produces VEGFA (r536)
   imidurea() → VEGFA() + imidurea()  (default)

1037. cidofovir 2 produces MT2A (r539)
   cidofovir 2 () → MT2A() + cidofovir 2 ()  (default)

1038. diphenylcyclopropenone produces MT2A (r540)
   diphenylcyclopropenone() → MT2A() + diphenylcyclopropenone()  (default)

1039. hydroxycitronellal produces MT2A (r542)
   hydroxycitronellal() → MT2A() + hydroxycitronellal()  (default)

1040. N formyl L methionyl L leucyl L phenylalanine produces VEGFA (r544)
   N formyl L methionyl L leucyl L phenylalanine() → VEGFA() + N formyl L methionyl L leucyl L phenylalanine()  (default)

1041. toluene 2 4 diisocyanate produces VEGFA (r545)
   toluene 2 4 diisocyanate() → VEGFA() + toluene 2 4 diisocyanate()  (default)

1042. chloromethylisothiazolinone produces VEGFA (r546)
   chloromethylisothiazolinone() → VEGFA() + chloromethylisothiazolinone()  (default)

1043. alpha hexylcinnamaldehyde produces VEGFA (r547)
   alpha_hexylcinnamaldehyde() → VEGFA() + alpha_hexylcinnamaldehyde()  (default)

1044. p4 methylaminophenol sulfate produces MT2A (r548)
   p4 methylaminophenol sulfate() → MT2A() + p4 methylaminophenol sulfate()  (default)

1045. ifosfamide produces MT2A (r549)
   ifosfamide() → MT2A() + ifosfamide()  (default)

1046. prostaglandin E2 1 produces VEGFA (r550)
   prostaglandin E2 1 () → VEGFA() + prostaglandin E2 1 ()  (default)

1047. isotretinoin produces VEGFA (r551)
   isotretinoin() → VEGFA() + isotretinoin()  (default)

1048. kaempferide produces VEGFA (r552)
   kaempferide() → VEGFA() + kaempferide()  (default)

1049. p4 hydroxy 17beta estradiol produces VEGFA (r553)
   p4 hydroxy 17beta estradiol() → VEGFA() + p4 hydroxy 17beta estradiol()  (default)

1050. manganese II chloride produces VEGFA (r555)
   manganese II chloride() → VEGFA() + manganese II chloride()  (default)

1051. succimer produces MT2A (r556)
   succimer() → MT2A() + succimer()  (default)

1052. lansoprazole produces APOE (r557)
   lansoprazole() → APOE(lsr=None, lrp1=None, activity='inactive', S314='u') + lansoprazole()  (default)

1053. menadione sodium sulfonate produces MT2A (r558)
   menadione sodium sulfonate() → MT2A() + menadione sodium sulfonate()  (default)

1054. arsenic trichloride produces VEGFA (r559)
   arsenic_trichloride() → VEGFA() + arsenic_trichloride()  (default)

1055. leflunomide produces VEGFA (r560)
   leflunomide() → VEGFA() + leflunomide()  (default)

1056. p8 Br cAMP produces VEGFA (r565)
   p8 Br cAMP() → VEGFA() + p8 Br cAMP()  (default)

1057. p7 ketocholesterol produces VEGFA (r566)
   p7_ketocholesterol() → VEGFA() + p7_ketocholesterol()  (default)

1058. levonorgestrel produces VEGFA (r567)
   levonorgestrel() → VEGFA() + levonorgestrel()  (default)

1059. ruxolitinib produces VEGFA (r568)
   ruxolitinib() → VEGFA() + ruxolitinib()  (default)

1060. mebendazole produces VEGFA (r569)
   mebendazole() → VEGFA() + mebendazole()  (default)

1061. medroxyprogesterone acetate produces VEGFA (r570)
   medroxyprogesterone_acetate() → VEGFA() + medroxyprogesterone_acetate()  (default)

1062. methamphetamine produces MT2A (r571)
   methamphetamine() → MT2A() + methamphetamine()  (default)

1063. diethyl maleate produces MT2A (r572)
   diethyl_maleate() → MT2A() + diethyl_maleate()  (default)

1064. tofacitinib produces VEGFA (r573)
   tofacitinib() → VEGFA() + tofacitinib()  (default)

1065. promegestone produces MT2A (r574)
   promegestone() → MT2A() + promegestone()  (default)

1066. potassium chromate produces VEGFA (r575)
   potassium_chromate() → VEGFA() + potassium_chromate()  (default)

1067. copper II oxide produces VEGFA (r578)
   copper II oxide() → VEGFA() + copper II oxide()  (default)

1068. copper II oxide produces MT2A (r579)
   copper II oxide() → MT2A() + copper II oxide()  (default)

1069. nitroprusside produces MT2A (r580)
   nitroprusside() → MT2A() + nitroprusside()  (default)

1070. norethisterone produces VEGFA (r581)
   norethisterone() → VEGFA() + norethisterone()  (default)

1071. 25R cholest 5 ene 3beta 26 diol produces VEGFA (r582)
   25R cholest 5 ene 3beta 26 diol() → VEGFA() + 25R cholest 5 ene 3beta 26 diol()  (default)

1072. fenbendazole produces VEGFA (r583)
   fenbendazole() → VEGFA() + fenbendazole()  (default)

1073. bleomycin A5 produces MT2A (r585)
   bleomycin_A5() → MT2A() + bleomycin_A5()  (default)

1074. dorsomorphin produces VEGFA (r586)
   dorsomorphin() → VEGFA() + dorsomorphin()  (default)

1075. dorsomorphin produces APOE (r587)
   dorsomorphin() → APOE(lsr=None, lrp1=None, activity='inactive', S314='u') + dorsomorphin()  (default)

1076. dorsomorphin produces MT2A (r588)
   dorsomorphin() → MT2A() + dorsomorphin()  (default)

1077. GW 3965 produces APOE (r589)
   GW_3965() → APOE(lsr=None, lrp1=None, activity='inactive', S314='u') + GW_3965()  (default)

1078. p2 4 dibromophenyl 2 4 5 tribromophenyl ether produces VEGFA (r590)
   p2 4 dibromophenyl 2 4 5 tribromophenyl ether() → VEGFA() + p2 4 dibromophenyl 2 4 5 tribromophenyl ether()  (default)

1079. p2 4 dibromophenyl 2 4 5 tribromophenyl ether produces APOE (r591)
   p2 4 dibromophenyl 2 4 5 tribromophenyl ether() → APOE(lsr=None, lrp1=None, activity='inactive', S314='u') + p2 4 dibromophenyl 2 4 5 tribromophenyl ether()  (default)

1080. p2 4 dibromophenyl 2 4 5 tribromophenyl ether produces MT2A (r592)
   p2 4 dibromophenyl 2 4 5 tribromophenyl ether() → MT2A() + p2 4 dibromophenyl 2 4 5 tribromophenyl ether()  (default)

1081. pioglitazone produces VEGFA (r593)
   pioglitazone() → VEGFA() + pioglitazone()  (default)

1082. pioglitazone produces APOE (r594)
   pioglitazone() → APOE(lsr=None, lrp1=None, activity='inactive', S314='u') + pioglitazone()  (default)

1083. carbon black produces VEGFA (r595)
   carbon_black() → VEGFA() + carbon_black()  (default)

1084. pentanal produces APOE (r596)
   pentanal() → APOE(lsr=None, lrp1=None, activity='inactive', S314='u') + pentanal()  (default)

1085. chromium trinitrate produces MT2A (r597)
   chromium_trinitrate() → MT2A() + chromium_trinitrate()  (default)

1086. sodium dodecyl sulfate produces VEGFA (r599)
   sodium dodecyl sulfate() → VEGFA() + sodium dodecyl sulfate()  (default)

1087. SB 431542 produces VEGFA (r600)
   SB_431542() → VEGFA() + SB_431542()  (default)

1088. SB 431542 produces APOE (r601)
   SB_431542() → APOE(lsr=None, lrp1=None, activity='inactive', S314='u') + SB_431542()  (default)

1089. SB 431542 produces MT2A (r602)
   SB_431542() → MT2A() + SB_431542()  (default)

1090. troglitazone produces VEGFA (r604)
   troglitazone() → VEGFA() + troglitazone()  (default)

1091. troglitazone produces APOE (r605)
   troglitazone() → APOE(lsr=None, lrp1=None, activity='inactive', S314='u') + troglitazone()  (default)

1092. troglitazone produces MT2A (r606)
   troglitazone() → MT2A() + troglitazone()  (default)

1093. Verbenalin produces VEGFA (r607)
   Verbenalin() → VEGFA() + Verbenalin()  (default)

1094. CXCL12 produces VEGFA (r608)
   CXCL12() → VEGFA() + CXCL12()  (default)

1095. TGFB1 produces ACHE (r609)
   TGFB1() → ACHE() + TGFB1()  (default)

1096. TGFB1 produces VEGFA (r610)
   TGFB1() → VEGFA() + TGFB1()  (default)

1097. TGFB1 produces MT2A (r611)
   TGFB1() → MT2A() + TGFB1()  (default)

1098. TNF produces VEGFA (r612)
   TNF() → VEGFA() + TNF()  (default)

1099. CAT produces VEGFA (r613)
   CAT() → VEGFA() + CAT()  (default)

1100. CGB5 produces VEGFA (r614)
   CGB5() → VEGFA() + CGB5()  (default)

1101. CGB8 produces VEGFA (r615)
   CGB8() → VEGFA() + CGB8()  (default)

1102. CREB3L1 produces VEGFA (r616)
   CREB3L1() → VEGFA() + CREB3L1()  (default)

1103. CGB3 produces VEGFA (r617)
   CGB3() → VEGFA() + CGB3()  (default)

1104. SULF1 produces VEGFA (r618)
   SULF1() → VEGFA() + SULF1()  (default)

1105. CYP4Z1 produces VEGFA (r619)
   CYP4Z1() → VEGFA() + CYP4Z1()  (default)

1106. CSF1 produces APOE (r620)
   CSF1() → APOE(lsr=None, lrp1=None, activity='inactive', S314='u') + CSF1()  (default)

1107. CTNNB1 produces VEGFA (r621)
   CTNNB1() → VEGFA() + CTNNB1()  (default)

1108. CXCR4 produces VEGFA (r622)
   CXCR4() → VEGFA() + CXCR4()  (default)

1109. EGF produces VEGFA (r623)
   EGF() → VEGFA() + EGF()  (default)

1110. FOXA2 produces APOE (r625)
   FOXA2() → APOE(lsr=None, lrp1=None, activity='inactive', S314='u') + FOXA2()  (default)

1111. IFNA1 produces MT2A (r626)
   IFNA1() → MT2A() + IFNA1()  (default)

1112. IFNA13 produces MT2A (r627)
   IFNA13() → MT2A() + IFNA13()  (default)

1113. IGF1 produces VEGFA (r628)
   IGF1() → VEGFA() + IGF1()  (default)

1114. IL18 produces VEGFA (r629)
   IL18() → VEGFA() + IL18()  (default)

1115. IL1A produces VEGFA (r630)
   IL1A() → VEGFA() + IL1A()  (default)

1116. IL1A produces MT2A (r631)
   IL1A() → MT2A() + IL1A()  (default)

1117. IL1B produces MT2A (r632)
   IL1B() → MT2A() + IL1B()  (default)

1118. APOA1 produces APOE (r633)
   APOA1() → APOE(lsr=None, lrp1=None, activity='inactive', S314='u') + APOA1()  (default)

1119. JUN produces VEGFA (r640)
   JUN() → VEGFA() + JUN()  (default)

1120. MT1L produces VEGFA (r641)
   MT1L() → VEGFA() + MT1L()  (default)

1121. NOG produces VEGFA (r642)
   NOG() → VEGFA() + NOG()  (default)

1122. NOG produces APOE (r643)
   NOG() → APOE(lsr=None, lrp1=None, activity='inactive', S314='u') + NOG()  (default)

1123. NOG produces MT2A (r644)
   NOG() → MT2A() + NOG()  (default)

1124. ATF4 produces VEGFA (r645)
   ATF4() → VEGFA() + ATF4()  (default)

1125. PPARG produces VEGFA (r646)
   PPARG() → VEGFA() + PPARG()  (default)

1126. PTGS2 produces VEGFA (r647)
   PTGS2() → VEGFA() + PTGS2()  (default)

1127. GSK J4 produces VEGFA (r648)
   GSK_J4() → VEGFA() + GSK_J4()  (default)

1128. GSK J4 produces MT2A (r649)
   GSK_J4() → MT2A() + GSK_J4()  (default)

1129. p4 methyl 7 diethylaminocoumarin produces VEGFA (r650)
   p4 methyl 7 diethylaminocoumarin() → VEGFA() + p4 methyl 7 diethylaminocoumarin()  (default)

1130. urushiol produces VEGFA (r651)
   urushiol() → VEGFA() + urushiol()  (default)

1131. cobaltiprotoporphyrin produces VEGFA (r652)
   cobaltiprotoporphyrin() → VEGFA() + cobaltiprotoporphyrin()  (default)

1132. exochelins produces VEGFA (r653)
   exochelins() → VEGFA() + exochelins()  (default)

1133. p3 dimethylaminopropylamine produces MT2A (r654)
   p3_dimethylaminopropylamine() → MT2A() + p3_dimethylaminopropylamine()  (default)

1134. tris 1 3 dichloro 2 propyl phosphate produces VEGFA (r655)
   tris 1 3 dichloro 2 propyl phosphate() → VEGFA() + tris 1 3 dichloro 2 propyl phosphate()  (default)

1135. tris 1 3 dichloro 2 propyl phosphate produces CHRM2 (r656)
   tris 1 3 dichloro 2 propyl phosphate() → CHRM2() + tris 1 3 dichloro 2 propyl phosphate()  (default)

1136. tris 1 3 dichloro 2 propyl phosphate produces MT2A (r657)
   tris 1 3 dichloro 2 propyl phosphate() → MT2A() + tris 1 3 dichloro 2 propyl phosphate()  (default)

1137. gallium nitrate produces MT2A (r658)
   gallium_nitrate() → MT2A() + gallium_nitrate()  (default)

1138. zomepirac glucuronide produces MT2A (r659)
   zomepirac_glucuronide() → MT2A() + zomepirac_glucuronide()  (default)

1139. cadmium acetate produces VEGFA (r660)
   cadmium_acetate() → VEGFA() + cadmium_acetate()  (default)

1140. lanthanum chloride produces APOE (r661)
   lanthanum_chloride() → APOE(lsr=None, lrp1=None, activity='inactive', S314='u') + lanthanum_chloride()  (default)

1141. titanium alloy TiAl6V4 produces VEGFA (r662)
   titanium alloy TiAl6V4 () → VEGFA() + titanium alloy TiAl6V4 ()  (default)

1142. iron II ascorbic acid complex produces MT2A (r663)
   iron II ascorbic acid complex() → MT2A() + iron II ascorbic acid complex()  (default)

1143. iron II ascorbic acid complex produces PON2 (r664)
   iron II ascorbic acid complex() → PON2() + iron II ascorbic acid complex()  (default)

1144. tolmetin glucuronide produces MT2A (r665)
   tolmetin_glucuronide() → MT2A() + tolmetin_glucuronide()  (default)

1145. polyhexamethyleneguanidine produces VEGFA (r666)
   polyhexamethyleneguanidine() → VEGFA() + polyhexamethyleneguanidine()  (default)

1146. polyhexamethyleneguanidine produces APOE (r667)
   polyhexamethyleneguanidine() → APOE(lsr=None, lrp1=None, activity='inactive', S314='u') + polyhexamethyleneguanidine()  (default)

1147. quinone methide produces MT2A (r668)
   quinone_methide() → MT2A() + quinone_methide()  (default)

1148. p1 2 diethyl 3 hydroxypyridin 4 one produces VEGFA (r669)
   p1 2 diethyl 3 hydroxypyridin 4 one() → VEGFA() + p1 2 diethyl 3 hydroxypyridin 4 one()  (default)

1149. copper histidine produces MT2A (r670)
   copper_histidine() → MT2A() + copper_histidine()  (default)

1150. macrophage stimulatory lipopeptide 2 produces VEGFA (r671)
   macrophage stimulatory lipopeptide 2() → VEGFA() + macrophage stimulatory lipopeptide 2()  (default)

1151. p7 8 diacetoxy 4 methylcoumarin produces VEGFA (r672)
   p7 8 diacetoxy 4 methylcoumarin() → VEGFA() + p7 8 diacetoxy 4 methylcoumarin()  (default)

1152. pluronic block copolymer p85 produces MT2A (r673)
   pluronic block copolymer p85() → MT2A() + pluronic block copolymer p85()  (default)

1153. TO 901317 produces APOE (r674)
   TO_901317() → APOE(lsr=None, lrp1=None, activity='inactive', S314='u') + TO_901317()  (default)

1154. p2 4 amino 3 methylphenyl 5 fluorobenzothiazole produces APOE (r675)
   p2 4 amino 3 methylphenyl 5 fluorobenzothiazole() → APOE(lsr=None, lrp1=None, activity='inactive', S314='u') + p2 4 amino 3 methylphenyl 5 fluorobenzothiazole()  (default)

1155. lipopolysaccharide Helicobacter pylori produces APOE (r676)
   lipopolysaccharide Helicobacter pylori() → APOE(lsr=None, lrp1=None, activity='inactive', S314='u') + lipopolysaccharide Helicobacter pylori()  (default)

1156. beta hydroxy simvastatin acid produces MT2A (r677)
   beta hydroxy simvastatin acid() → MT2A() + beta hydroxy simvastatin acid()  (default)

1157. delta 4 tibolone produces VEGFA (r678)
   delta 4 tibolone() → VEGFA() + delta 4 tibolone()  (default)

1158. cobalt nickel chromium molybdenum alloy produces VEGFA (r679)
   cobalt nickel chromium molybdenum alloy() → VEGFA() + cobalt nickel chromium molybdenum alloy()  (default)

1159. ICG 001 produces APOE (r680)
   ICG_001() → APOE(lsr=None, lrp1=None, activity='inactive', S314='u') + ICG_001()  (default)

1160. fluor edenite produces VEGFA (r681)
   fluor_edenite() → VEGFA() + fluor_edenite()  (default)

1161. 4 amino 1 4 dihydro 3 2 pyridyl 5 thioxo 1 2 4 triazole copper II produces MT2A (r682)
   4 amino 1 4 dihydro 3 2 pyridyl 5 thioxo 1 2 4 triazole copper II () → MT2A() + 4 amino 1 4 dihydro 3 2 pyridyl 5 thioxo 1 2 4 triazole copper II ()  (default)

1162. p4 3 2 propyl 3 hydroxy 4 acetyl phenoxy propyloxyphenoxy acetic acid produces VEGFA (r683)
   p4 3 2 propyl 3 hydroxy 4 acetyl phenoxy propyloxyphenoxy acetic acid() → VEGFA() + p4 3 2 propyl 3 hydroxy 4 acetyl phenoxy propyloxyphenoxy acetic acid()  (default)

1163. benzyl cinnamate produces MT2A (r684)
   benzyl_cinnamate() → MT2A() + benzyl_cinnamate()  (default)

1164. xiongshao produces VEGFA (r685)
   xiongshao() → VEGFA() + xiongshao()  (default)

1165. Fedratinib produces VEGFA (r686)
   Fedratinib() → VEGFA() + Fedratinib()  (default)

1166. p2 hydroxymethyl 2 methoxymethylazabicyclo 2 2 2 octan 3 one produces VEGFA (r687)
   p2 hydroxymethyl 2 methoxymethylazabicyclo 2 2 2 octan 3 one() → VEGFA() + p2 hydroxymethyl 2 methoxymethylazabicyclo 2 2 2 octan 3 one()  (default)

1167. bis N N dimethylamino 2 N methylpyrrolyl methyl cyclopentadienyl titanium IV produces MT2A (r689)
   bis N N dimethylamino 2 N methylpyrrolyl methyl cyclopentadienyl titanium IV () → MT2A() + bis N N dimethylamino 2 N methylpyrrolyl methyl cyclopentadienyl titanium IV ()  (default)

1168. p7 benzylamino 1 3 4 8 tetrahydropyrrolo 4 3 2 de quinolin 8 1H one produces VEGFA (r690)
   p7 benzylamino 1 3 4 8 tetrahydropyrrolo 4 3 2 de quinolin 8 1H one() → VEGFA() + p7 benzylamino 1 3 4 8 tetrahydropyrrolo 4 3 2 de quinolin 8 1H one()  (default)

1169. PCI 5002 produces VEGFA (r691)
   PCI_5002() → VEGFA() + PCI_5002()  (default)

1170. PCI 5002 produces MT2A (r692)
   PCI_5002() → MT2A() + PCI_5002()  (default)

1171. NSC668394 produces VEGFA (r693)
   NSC668394() → VEGFA() + NSC668394()  (default)

1172. bis cysteinato zincate lI produces MT2A (r694)
   bis cysteinato zincate lI () → MT2A() + bis cysteinato zincate lI ()  (default)

1173. Drugs Chinese Herbal produces VEGFA (r697)
   Drugs Chinese Herbal() → VEGFA() + Drugs Chinese Herbal()  (default)

1174. Ferric Compounds produces MT2A (r698)
   Ferric_Compounds() → MT2A() + Ferric_Compounds()  (default)

1175. Humic Substances produces VEGFA (r699)
   Humic_Substances() → VEGFA() + Humic_Substances()  (default)

1176. Plant Oils produces VEGFA (r702)
   Plant_Oils() → VEGFA() + Plant_Oils()  (default)

1177. Smoke produces ACHE (r703)
   Smoke() → ACHE() + Smoke()  (default)

1178. Progesterone Congeners produces VEGFA (r704)
   Progesterone_Congeners() → VEGFA() + Progesterone_Congeners()  (default)